382_genome (pavan-kumar-s/community_modelling): SO4ASSIM-PWY2
Organism: an organism or community that the file does not name
10 reactions and 7 genes.

reaction | equation | compartment | EC | gene rule | PMID
rxn00379_c0: ATP:sulfate adenylyltransferase | ATP + Sulfate <=> PPi + APS | cytosol | 2.7.7.4 | NODE_1_1362645_1361221 and NODE_1_1363555_1362650 | -
rxn00361_c0: ATP:adenylylsulfate 3'-phosphotransferase | ATP + APS => H+ + ADP + 3-phosphoadenylylsulfate | cytosol | 2.7.1.25 | NODE_1_1361218_1360616 | -
rxn00360_c0: 3'-Phospho-5'-adenylyl sulfate 3'-phosphohydrolase | H2O + 3-phosphoadenylylsulfate => Phosphate + APS | cytosol | 3.1.3.7 | NODE_1_3097766_3098503 | -
rxn05239_c0: adenosine 3',5'-bisphosphate,sulfite:oxidized-thioredoxin oxidoreductase (3'-phosphoadenosine-5'-phosphosulfate -forming) | 3-phosphoadenylylsulfate + trdrd => H+ + Adenosine 3-5-bisphosphate + Sulfite + trdox | cytosol | 1.8.4.8 | NODE_1_1366120_1365392 | -
rxn00137_c0: Adenosine 3',5'-bisphosphate 3'-phosphohydrolase | H2O + Adenosine 3-5-bisphosphate => Phosphate + AMP | cytosol | 3.1.3.7 | NODE_1_3097766_3098503 | -
rxn00623_c0: hydrogen-sulfide:NADP+ oxidoreductase | 3 H+ + 3 NADPH + Sulfite => 3 H2O + 3 NADP + H2S | cytosol | 1.8.1.2 | NODE_1_1369705_1367909 and NODE_1_1367906_1366197 | -
rxn09069_c0: phosphoadenylyl-sulfate reductase (glutaredoxin) | 3-phosphoadenylylsulfate + glutaredoxin (reduced) => H+ + Adenosine 3-5-bisphosphate + Sulfite + glutaredoxin (oxidized) | cytosol | 1.8.4.8 | NODE_1_1366120_1365392 | -
rxn02570_c0: Hydrogen selenide:NADP+ oxidoreductase | 3 H2O + 4 NADP + Selenide <=> 2 H+ + 4 NADPH + Selenite | cytosol | 1.8.1.2 | NODE_1_1369705_1367909 and NODE_1_1367906_1366197 | -
rxn03373_c0: ATP:selenate adenylyltransferase | ATP + Selenate => PPi + H+ + Adenylylselenate | cytosol | 2.7.7.4 | NODE_1_1362645_1361221 and NODE_1_1363555_1362650 | -
rxn03372_c0: ATP:adenylylsulfate 3'-phosphotransferase | ATP + Adenylylselenate => H+ + ADP + 3'-Phosphoadenylylselenate | cytosol | 2.7.1.25 | NODE_1_1361218_1360616 | -